# Carbon metabolism - Flavobacterium branchiophilum
KEGG pathway fbr01200
Organism: Flavobacterium branchiophilum (Prokaryotes > Bacteria > Bacteroidota > Flavobacterium)
The steps and any description are KEGG's general ones. This genome's genes are matched to them by orthology.
Only part of this genome's gene assignments is listed here.
Class: Pathway map

Carbon metabolism is the most basic aspect of life. This map presents an overall view of central carbon metabolism, where the number of carbons is shown for each compound denoted by a circle, excluding a cofactor (CoA, CoM, THF, or THMPT) that is replaced by an asterisk. The map contains carbon utilization pathways of glycolysis (map00010), pentose phosphate pathway (map00030), and citrate cycle (map00020), and six known carbon fixation pathways (map00710 and map00720) as well as some pathways of methane metabolism (map00680). The six carbon fixation pathways are: (1) reductive pentose phosphate cycle (Calvin cycle) in plants and cyanobacteria that perform oxygenic photosynthesis, (2) reductive citrate cycle in photosynthetic green sulfur bacteria and some chemolithoautotrophs, (3) 3-hydroxypropionate bi-cycle in photosynthetic green nonsulfur bacteria, two variants of 4-hydroxybutyrate pathways in Crenarchaeota called (4) hydroxypropionate-hydroxybutyrate cycle and (5) dicarboxylate-hydroxybutyrate cycle, and (6) reductive acetyl-CoA pathway in methanogenic bacteria.

Citrate cycle (TCA cycle, Krebs cycle) (module M00009, complete in this genome):
Step 1: Acetyl-CoA + Oxaloacetate <=> Citrate. Citrate + CoA <=> Acetyl-CoA + H2O + Oxaloacetate (R00351, EC 2.3.3.1). Catalysed by citrate synthase: gltA (FBFL15_2541).
Step 2: Citrate => Isocitrate. Citrate <=> cis-Aconitate + H2O (R01325, EC 4.2.1.3). Catalysed by aconitate hydratase 2 / 2-methylisocitrate dehydratase: acnB (FBFL15_2157). Then: Isocitrate <=> cis-Aconitate + H2O (R01900, EC 4.2.1.3). Catalysed by aconitate hydratase 2 / 2-methylisocitrate dehydratase: acnB. Alternatively: Citrate <=> Isocitrate (R01324, EC 4.2.1.3). Catalysed by aconitate hydratase 2 / 2-methylisocitrate dehydratase: acnB.
Step 3: Isocitrate => 2-Oxoglutarate. Isocitrate + NADP+ <=> Oxalosuccinate + NADPH + H+ (R01899, EC 1.1.1.42). Catalysed by isocitrate dehydrogenase: icd (FBFL15_2973). Then: Oxalosuccinate <=> 2-Oxoglutarate + CO2 (R00268, EC 1.1.1.42). Catalysed by isocitrate dehydrogenase: icd. Alternatively: Isocitrate + NADP+ <=> 2-Oxoglutarate + CO2 + NADPH + H+ (R00267, EC 1.1.1.42). Catalysed by isocitrate dehydrogenase: icd.
Step 4: 2-Oxoglutarate + Enzyme N6-(lipoyl)lysine => [Dihydrolipoyllysine-residue succinyltransferase] S-succinyldihydrolipoyllysine. 2-Oxoglutarate + Thiamin diphosphate <=> 3-Carboxy-1-hydroxypropyl-ThPP + CO2 (R00621, EC 1.2.4.2). Catalysed by 2-oxoglutarate dehydrogenase E1 component: sucA (FBFL15_0303). Then: 3-Carboxy-1-hydroxypropyl-ThPP + Enzyme N6-(lipoyl)lysine <=> [Dihydrolipoyllysine-residue succinyltransferase] S-succinyldihydrolipoyllysine + Thiamin diphosphate (R03316, EC 1.2.4.2). Catalysed by 2-oxoglutarate dehydrogenase E1 component: sucA. Alternatively: 2-Oxoglutarate + Enzyme N6-(lipoyl)lysine <=> [Dihydrolipoyllysine-residue succinyltransferase] S-succinyldihydrolipoyllysine + CO2 (R01700, EC 1.2.4.2). Catalysed by 2-oxoglutarate dehydrogenase E1 component: sucA.
Step 5: [Dihydrolipoyllysine-residue succinyltransferase] S-succinyldihydrolipoyllysine => Succinyl-CoA + Enzyme N6-(dihydrolipoyl)lysine. Succinyl-CoA + Enzyme N6-(dihydrolipoyl)lysine <=> CoA + [Dihydrolipoyllysine-residue succinyltransferase] S-succinyldihydrolipoyllysine (R02570, EC 2.3.1.61). Catalysed by 2-oxoglutarate dehydrogenase E2 component (dihydrolipoamide succinyltransferase): sucB (FBFL15_0304), bfmBB (FBFL15_1268).
Step 6: Enzyme N6-(dihydrolipoyl)lysine => Enzyme N6-(lipoyl)lysine. Enzyme N6-(dihydrolipoyl)lysine + NAD+ <=> Enzyme N6-(lipoyl)lysine + NADH + H+ (R07618, EC 1.8.1.4). Catalysed by dihydrolipoyl dehydrogenase: lpdA2 (FBFL15_1151), lpdA1 (FBFL15_1573).
Step 7: Succinyl-CoA <=> Succinate. ATP + Succinate + CoA <=> ADP + Orthophosphate + Succinyl-CoA (R00405, EC 6.2.1.5). Catalysed by succinyl-CoA synthetase alpha subunit: sucD (FBFL15_2079); succinyl-CoA synthetase beta subunit: sucC (FBFL15_1971).
Step 8: Succinate <=> Fumarate. Quinone + Succinate <=> Hydroquinone + Fumarate (R02164, EC 1.3.5.1). Catalysed by succinate dehydrogenase flavoprotein subunit: sdhA (FBFL15_0103); succinate dehydrogenase iron-sulfur subunit: sdhB (FBFL15_0104); succinate dehydrogenase cytochrome b subunit: sdhC (FBFL15_0102).
Step 9: Fumarate <=> (S)-Malate. (S)-Malate <=> Fumarate + H2O (R01082, EC 4.2.1.2). Catalysed by fumarate hydratase, class I: fumA (FBFL15_0324).
Step 10: (S)-Malate => Oxaloacetate. (S)-Malate + NAD+ <=> Oxaloacetate + NADH + H+ (R00342, EC 1.1.1.37). Catalysed by malate dehydrogenase: mdh (FBFL15_1825). Alternatively: (S)-Malate + Quinone <=> Oxaloacetate + Hydroquinone (R00361, EC 1.1.5.4). Catalysed by malate dehydrogenase (quinone): mqo (FBFL15_1607).

Glycolysis, core module involving three-carbon compounds (module M00002, complete in this genome):
Step 1: Glycerone phosphate <=> D-Glyceraldehyde 3-phosphate. D-Glyceraldehyde 3-phosphate <=> Glycerone phosphate (R01015, EC 5.3.1.1). Catalysed by triosephosphate isomerase (TIM): tpiA (FBFL15_1219).
Step 2: D-Glyceraldehyde 3-phosphate <=> 3-Phospho-D-glyceroyl phosphate. D-Glyceraldehyde 3-phosphate + Orthophosphate + NAD+ <=> 3-Phospho-D-glyceroyl phosphate + NADH + H+ (R01061, EC 1.2.1.12). Catalysed by glyceraldehyde 3-phosphate dehydrogenase (phosphorylating): gapA2 (FBFL15_0804), gapA3 (FBFL15_1749), gapA1 (FBFL15_2148).
Step 3: 3-Phospho-D-glyceroyl phosphate <=> 3-Phospho-D-glycerate. ATP + 3-Phospho-D-glycerate <=> ADP + 3-Phospho-D-glyceroyl phosphate (R01512, EC 2.7.2.3). Catalysed by phosphoglycerate kinase: pgk (FBFL15_0176).
Step 4: 3-Phospho-D-glycerate <=> 2-Phospho-D-glycerate. 2-Phospho-D-glycerate <=> 3-Phospho-D-glycerate (R01518, EC 5.4.2.12). Catalysed by 2,3-bisphosphoglycerate-independent phosphoglycerate mutase: gpmI (FBFL15_0359).
Step 5: 2-Phospho-D-glycerate <=> Phosphoenolpyruvate. 2-Phospho-D-glycerate <=> Phosphoenolpyruvate + H2O (R00658, EC 4.2.1.11). Catalysed by enolase 1/2/3: eno (FBFL15_2542).
Step 6: Phosphoenolpyruvate => Pyruvate. ATP + Pyruvate <=> ADP + Phosphoenolpyruvate (R00200, EC 2.7.1.40). Catalysed by pyruvate kinase: pykA (FBFL15_0242).

Pentose phosphate pathway, non-oxidative phase, fructose-6P => ribose-5P (module M00007, complete in this genome):
Step 1: D-Fructose 6-phosphate + D-Glyceraldehyde 3-phosphate <=> D-Erythrose 4-phosphate + D-Xylulose 5-phosphate (R01067, EC 2.2.1.1). Catalysed by transketolase: tktC (FBFL15_2440), tktA (FBFL15_2441).
Step 2: D-Erythrose 4-phosphate + D-Fructose 6-phosphate <=> Sedoheptulose 7-phosphate + D-Glyceraldehyde 3-phosphate. Sedoheptulose 7-phosphate + D-Glyceraldehyde 3-phosphate <=> D-Erythrose 4-phosphate + D-Fructose 6-phosphate (R08575, EC 2.2.1.2). Catalysed by transaldolase: tal (FBFL15_1668).
Step 3: Sedoheptulose 7-phosphate + D-Glyceraldehyde 3-phosphate <=> D-Ribose 5-phosphate + D-Xylulose 5-phosphate (R01641, EC 2.2.1.1). Catalysed by transketolase: tktC, tktA.
Step 4: D-Xylulose 5-phosphate <=> D-Ribulose 5-phosphate. D-Ribulose 5-phosphate <=> D-Xylulose 5-phosphate (R01529, EC 5.1.3.1). Catalysed by ribulose-phosphate 3-epimerase: rpe (FBFL15_0719).
Step 5: D-Ribulose 5-phosphate <=> D-Ribose 5-phosphate. D-Ribose 5-phosphate <=> D-Ribulose 5-phosphate (R01056, EC 5.3.1.6). Catalysed by ribose 5-phosphate isomerase B: rpiB (FBFL15_3082).

Glyoxylate cycle (module M00012, complete in this genome):
Step 1: Acetyl-CoA + Oxaloacetate <=> Citrate. Reaction R00351 (gltA), as in step 1 of module M00009.
Step 2: Citrate => cis-Aconitate. Reaction R01325 (acnB), as in step 2 of module M00009.
Step 3: cis-Aconitate => Isocitrate. Reaction R01900 (acnB), as in step 2 of module M00009.
Step 4: Isocitrate => Glyoxylate. Isocitrate <=> Succinate + Glyoxylate (R00479, EC 4.1.3.1). Catalysed by isocitrate/methylisocitrate lyase: aceA (FBFL15_0367).
Step 5: Acetyl-CoA + Glyoxylate <=> (S)-Malate. (S)-Malate + CoA <=> Acetyl-CoA + H2O + Glyoxylate (R00472, EC 2.3.3.9). Catalysed by malate synthase: aceB (FBFL15_0368).
Step 6: (S)-Malate <=> Oxaloacetate. Reaction R00342 (mdh), as in step 10 of module M00009.

Glycine cleavage system (module M00621, complete in this genome):
Step 1: Glycine + Lipoylprotein <=> [Protein]-S8-aminomethyldihydrolipoyllysine + CO2 (R03425, EC 1.4.4.2). Catalysed by glycine cleavage system P protein (glycine dehydrogenase): gcvP (FBFL15_1383).
Step 2: [Protein]-S8-aminomethyldihydrolipoyllysine + Tetrahydrofolate <=> Dihydrolipoylprotein + 5,10-Methylenetetrahydrofolate + Ammonia (R04125, EC 2.1.2.10). Catalysed by glycine cleavage system T protein (aminomethyltransferase): gcvT (FBFL15_1779).
Step 3: Dihydrolipoylprotein => Lipoylprotein. Dihydrolipoylprotein + NAD+ <=> Lipoylprotein + NADH + H+ (R03815, EC 1.8.1.4). Catalysed by dihydrolipoyl dehydrogenase: lpdA2, lpdA1.
Step 4: From the substrate of step 2: Glycine + Tetrahydrofolate => Ammonia + 5,10-Methylenetetrahydrofolate. Glycine + Tetrahydrofolate + NAD+ <=> 5,10-Methylenetetrahydrofolate + Ammonia + CO2 + NADH + H+ (R01221, EC 1.4.1.27). Catalysed by glycine cleavage system P protein (glycine dehydrogenase): gcvP; dihydrolipoyl dehydrogenase: lpdA2, lpdA1; glycine cleavage system T protein (aminomethyltransferase): gcvT; glycine cleavage system H protein: gcvH (FBFL15_1026).

Reductive pentose phosphate cycle (Calvin cycle) (module M00165, partly present):
Step 1: CO2 + D-Ribulose 1,5-bisphosphate => 3-Phospho-D-glycerate. Reaction R00024.
Step 2: 3-Phospho-D-glycerate <=> 3-Phospho-D-glyceroyl phosphate. Reaction R01512 (pgk), as in step 3 of module M00002.
Step 3: 3-Phospho-D-glyceroyl phosphate <=> D-Glyceraldehyde 3-phosphate. Reaction R01061 (gapA2, gapA3, gapA1), as in step 2 of module M00002.
Step 4: D-Glyceraldehyde 3-phosphate <=> Glycerone phosphate. Reaction R01015 (tpiA), as in step 1 of module M00002.
Step 5: D-Glyceraldehyde 3-phosphate + Glycerone phosphate <=> D-Fructose 1,6-bisphosphate. D-Fructose 1,6-bisphosphate <=> Glycerone phosphate + D-Glyceraldehyde 3-phosphate (R01068, EC 4.1.2.13). Catalysed by fructose-bisphosphate aldolase, class II: fbaA (FBFL15_0551).
Step 6: D-Fructose 1,6-bisphosphate => D-Fructose 6-phosphate. D-Fructose 1,6-bisphosphate + H2O <=> D-Fructose 6-phosphate + Orthophosphate (R00762, EC 3.1.3.11). Catalysed by fructose-1,6-bisphosphatase I: fbp (FBFL15_2717).
Step 7: D-Fructose 6-phosphate + D-Glyceraldehyde 3-phosphate <=> D-Erythrose 4-phosphate + D-Xylulose 5-phosphate. Reaction R01067 (tktC, tktA), as in step 1 of module M00007.
Step 8: D-Erythrose 4-phosphate + Glycerone phosphate => Sedoheptulose 1,7-bisphosphate. Sedoheptulose 1,7-bisphosphate <=> Glycerone phosphate + D-Erythrose 4-phosphate (R01829, EC 4.1.2.13). Catalysed by fructose-bisphosphate aldolase, class II: fbaA.
Step 9: From the product of step 7: D-Erythrose 4-phosphate + D-Fructose 6-phosphate <=> Sedoheptulose 7-phosphate + D-Glyceraldehyde 3-phosphate. Reaction R08575 (tal), as in step 2 of module M00007.
Step 10: From the product of step 8: Sedoheptulose 1,7-bisphosphate => Sedoheptulose 7-phosphate. Reaction R01845.
Step 11: Sedoheptulose 7-phosphate + D-Glyceraldehyde 3-phosphate <=> D-Ribose 5-phosphate + D-Xylulose 5-phosphate. Reaction R01641 (tktC, tktA), as in step 3 of module M00007.
Step 12: D-Ribose 5-phosphate <=> D-Ribulose 5-phosphate. Reaction R01056 (rpiB), as in step 5 of module M00007.
Step 13: From the product of step 11: D-Xylulose 5-phosphate <=> D-Ribulose 5-phosphate. Reaction R01529 (rpe), as in step 4 of module M00007.
Step 14: D-Ribulose 5-phosphate => D-Ribulose 1,5-bisphosphate. Reaction R01523.

Glycolysis (Embden-Meyerhof pathway), glucose => pyruvate (module M00001, partly present):
Step 1: alpha-D-Glucose => alpha-D-Glucose 6-phosphate. Reaction R01786 or R02189 or R09085.
Step 2: alpha-D-Glucose 6-phosphate <=> D-Fructose 6-phosphate (R13199, EC 5.3.1.9). Catalysed by glucose-6-phosphate isomerase: pgi (FBFL15_0198).
Step 3: D-Fructose 6-phosphate => D-Fructose 1,6-bisphosphate. ATP + D-Fructose 6-phosphate <=> ADP + D-Fructose 1,6-bisphosphate (R00756, EC 2.7.1.11). Catalysed by 6-phosphofructokinase 1: pfkA (FBFL15_1750).
Step 4: D-Fructose 1,6-bisphosphate <=> Glycerone phosphate + D-Glyceraldehyde 3-phosphate. Reaction R01068 (fbaA), as in step 5 of module M00165.
Step 5: Glycerone phosphate <=> D-Glyceraldehyde 3-phosphate. Reaction R01015 (tpiA), as in step 1 of module M00002.
Step 6: D-Glyceraldehyde 3-phosphate <=> 3-Phospho-D-glyceroyl phosphate. Reaction R01061 (gapA2, gapA3, gapA1), as in step 2 of module M00002.
Step 7: 3-Phospho-D-glyceroyl phosphate <=> 3-Phospho-D-glycerate. Reaction R01512 (pgk), as in step 3 of module M00002.
Step 8: 3-Phospho-D-glycerate <=> 2-Phospho-D-glycerate. Reaction R01518 (gpmI), as in step 4 of module M00002.
Step 9: 2-Phospho-D-glycerate <=> Phosphoenolpyruvate. Reaction R00658 (eno), as in step 5 of module M00002.
Step 10: Phosphoenolpyruvate => Pyruvate. Reaction R00200 (pykA), as in step 6 of module M00002.

Semi-phosphorylative Entner-Doudoroff pathway, gluconate => glycerate-3P (module M00308, partly present):
Step 1: D-Gluconic acid => 2-Dehydro-3-deoxy-D-gluconate. Reaction R01538.
Step 2: 2-Dehydro-3-deoxy-D-gluconate => 2-Dehydro-3-deoxy-6-phospho-D-gluconate. ATP + 2-Dehydro-3-deoxy-D-gluconate <=> ADP + 2-Dehydro-3-deoxy-6-phospho-D-gluconate (R01541, EC 2.7.1.45). Catalysed by 2-dehydro-3-deoxygluconokinase: kdgK (FBFL15_2673).
Step 3: 2-Dehydro-3-deoxy-6-phospho-D-gluconate <=> D-Glyceraldehyde 3-phosphate + Pyruvate (R05605, EC 4.1.2.14). Catalysed by 2-dehydro-3-deoxyphosphogluconate aldolase / (4S)-4-hydroxy-2-oxoglutarate aldolase: FBFL15_2672.
Step 4: D-Glyceraldehyde 3-phosphate <=> 3-Phospho-D-glyceroyl phosphate. Reaction R01061 (gapA2, gapA3, gapA1), as in step 2 of module M00002.
Step 5: 3-Phospho-D-glyceroyl phosphate <=> 3-Phospho-D-glycerate. Reaction R01512 (pgk), as in step 3 of module M00002.

Propanoyl-CoA metabolism, propanoyl-CoA => succinyl-CoA (module M00741, partly present):
Step 1: Propanoyl-CoA => (S)-Methylmalonyl-CoA. ATP + Propanoyl-CoA + HCO3- <=> ADP + Orthophosphate + (S)-Methylmalonyl-CoA (R01859, EC 6.4.1.3). Catalysed by propionyl-CoA carboxylase beta subunit: FBFL15_0824.
Step 2: (S)-Methylmalonyl-CoA => (R)-Methylmalonyl-CoA. (R)-Methylmalonyl-CoA <=> (S)-Methylmalonyl-CoA (R02765, EC 5.1.99.1). Catalysed by methylmalonyl-CoA/ethylmalonyl-CoA epimerase: FBFL15_0325.
Step 3: (R)-Methylmalonyl-CoA <=> Succinyl-CoA (R00833, EC 5.4.99.2). Catalysed by methylmalonyl-CoA mutase: mutB (FBFL15_0759), mutA (FBFL15_0760).

C4-dicarboxylic acid cycle, phosphoenolpyruvate carboxykinase type (module M00170, partly present):
Step 1: Phosphoenolpyruvate => Oxaloacetate. Orthophosphate + Oxaloacetate <=> H2O + Phosphoenolpyruvate + CO2 (R00345, EC 4.1.1.31). Catalysed by phosphoenolpyruvate carboxylase: ppc (FBFL15_1657).
Step 2: Oxaloacetate <=> L-Aspartate. Reaction R00355.
Step 3: L-Aspartate <=> Oxaloacetate. Reaction R00355.
Step 4: Oxaloacetate => Phosphoenolpyruvate. ATP + Oxaloacetate <=> ADP + Phosphoenolpyruvate + CO2 (R00341, EC 4.1.1.49). Catalysed by phosphoenolpyruvate carboxykinase (ATP): pckA (FBFL15_1488).

Further reactions:
- Acetyl-CoA => Malonyl-CoA. ATP + Acetyl-CoA + HCO3- <=> ADP + Orthophosphate + Malonyl-CoA (R00742, EC 6.4.1.2). Catalysed by acetyl-CoA carboxylase, biotin carboxylase subunit: accC (FBFL15_0285); acetyl-CoA carboxylase carboxyl transferase subunit alpha: accA (FBFL15_1301); acetyl-CoA carboxylase carboxyl transferase subunit beta: accD (FBFL15_0552); acetyl-CoA carboxylase biotin carboxyl carrier protein: accB (FBFL15_0284).
- Crotonoyl-CoA <=> (S)-3-Hydroxybutanoyl-CoA. (S)-3-Hydroxybutanoyl-CoA <=> Crotonoyl-CoA + H2O (R03026, EC 4.2.1.150). Catalysed by short-chain-enoyl-CoA hydratase: crt (FBFL15_0650).
- (S)-3-Hydroxybutanoyl-CoA <=> Acetoacetyl-CoA. (S)-3-Hydroxybutanoyl-CoA + NAD+ <=> Acetoacetyl-CoA + NADH + H+ (R01975, EC 1.1.1.35). Catalysed by 3-hydroxyacyl-CoA dehydrogenase: FBFL15_1228.
- Acetoacetyl-CoA <=> Acetyl-CoA. 2 Acetyl-CoA <=> CoA + Acetoacetyl-CoA (R00238, EC 2.3.1.9). Catalysed by acetyl-CoA C-acetyltransferase: mvaC (FBFL15_1291).
- (2S)-Ethylmalonyl-CoA <=> (2R)-Ethylmalonyl-CoA (R09979, EC 5.1.99.1). Catalysed by methylmalonyl-CoA/ethylmalonyl-CoA epimerase: FBFL15_0325.
- Glycine => L-Serine. 5,10-Methylenetetrahydrofolate + Glycine + H2O <=> Tetrahydrofolate + L-Serine (R00945, EC 2.1.2.1). Catalysed by glycine hydroxymethyltransferase: glyA (FBFL15_2054).
- D-Glucono-1,5-lactone 6-phosphate => 6-Phospho-D-gluconate. D-Glucono-1,5-lactone 6-phosphate + H2O <=> 6-Phospho-D-gluconate (R02035, EC 3.1.1.31). Catalysed by 6-phosphogluconolactonase: pgl (FBFL15_1404).
- Acetate => Acetyl-CoA. ATP + Acetate + CoA <=> AMP + Diphosphate + Acetyl-CoA (R00235, EC 6.2.1.1). Catalysed by acetyl-CoA synthetase: acsA (FBFL15_1793).
- 10-Formyltetrahydrofolate => 5,10-Methenyltetrahydrofolate. 5,10-Methenyltetrahydrofolate + H2O <=> 10-Formyltetrahydrofolate + H+ (R01655, EC 3.5.4.9). Catalysed by methylenetetrahydrofolate dehydrogenase (NADP+) / methenyltetrahydrofolate cyclohydrolase: folD (FBFL15_2342).
- 5,10-Methenyltetrahydrofolate => 5,10-Methylenetetrahydrofolate. 5,10-Methylenetetrahydrofolate + NADP+ <=> 5,10-Methenyltetrahydrofolate + NADPH (R01220, EC 1.5.1.5). Catalysed by methylenetetrahydrofolate dehydrogenase (NADP+) / methenyltetrahydrofolate cyclohydrolase: folD.
- 5,10-Methylenetetrahydrofolate => 5-Methyltetrahydrofolate. 5-Methyltetrahydrofolate + NAD+ <=> 5,10-Methylenetetrahydrofolate + NADH + H+ (R07168, EC 1.5.1.54). Catalysed by methylenetetrahydrofolate reductase (NADH): metF (FBFL15_2611).
- (S)-Malate <=> Pyruvate + CO2. (S)-Malate + NADP+ <=> Pyruvate + CO2 + NADPH + H+ (R00216, EC 1.1.1.40). Catalysed by malate dehydrogenase (oxaloacetate-decarboxylating)(NADP+): maeB (FBFL15_0910).
- 3-Phosphonooxypyruvate => O-Phospho-L-serine. O-Phospho-L-serine + 2-Oxoglutarate <=> 3-Phosphonooxypyruvate + L-Glutamate (R04173, EC 2.6.1.52). Catalysed by phosphoserine aminotransferase: serC (FBFL15_1478).
- D-Ribose 5-phosphate <=> 5-Phospho-alpha-D-ribose 1-diphosphate. ATP + D-Ribose 5-phosphate <=> AMP + 5-Phospho-alpha-D-ribose 1-diphosphate (R01049, EC 2.7.6.1). Catalysed by ribose-phosphate pyrophosphokinase: prsA1 (FBFL15_0524), prsA2 (FBFL15_1838).
- (Z)-But-2-ene-1,2,3-tricarboxylate <=> (2S,3R)-3-Hydroxybutane-1,2,3-tricarboxylate. (2S,3R)-3-Hydroxybutane-1,2,3-tricarboxylate <=> (Z)-But-2-ene-1,2,3-tricarboxylate + H2O (R04425, EC 4.2.1.99). Catalysed by aconitate hydratase 2 / 2-methylisocitrate dehydratase: acnB.
- Pyruvate => Acetyl-CoA. Pyruvate + CoA + NAD+ <=> Acetyl-CoA + CO2 + NADH + H+ (R00209, EC 1.2.1.104). Catalysed by pyruvate dehydrogenase E1 component subunit alpha: pdhA (FBFL15_2399); pyruvate dehydrogenase E1 component subunit beta: pdhB (FBFL15_0585); dihydrolipoyl dehydrogenase: lpdA2, lpdA1; pyruvate dehydrogenase E2 component (dihydrolipoyllysine-residue acetyltransferase): pdhC (FBFL15_2398).
- (S)-3-Hydroxybutanoyl-CoA <=> Acetoacetyl-CoA. (S)-3-Hydroxybutanoyl-CoA + NADP+ <=> Acetoacetyl-CoA + NADPH + H+ (R01976, EC 1.1.1.157). Catalysed by 3-hydroxybutyryl-CoA dehydrogenase: paaH (FBFL15_1505).
- D-Glyceraldehyde 3-phosphate => 3-Phospho-D-glycerate. D-Glyceraldehyde 3-phosphate + NADP+ + H2O <=> 3-Phospho-D-glycerate + NADPH + H+ (R01058, EC 1.2.1.9). Catalysed by glyceraldehyde-3-phosphate dehydrogenase (NADP+): gapN (FBFL15_0591).
- 2-Oxoglutarate => Succinyl-CoA. 2-Oxoglutarate + CoA + NAD+ <=> Succinyl-CoA + CO2 + NADH + H+ (R08549, EC 1.2.1.105). Catalysed by 2-oxoglutarate dehydrogenase E1 component: sucA; dihydrolipoyl dehydrogenase: lpdA2, lpdA1; 2-oxoglutarate dehydrogenase E2 component (dihydrolipoamide succinyltransferase): sucB, bfmBB.
- alpha-D-Glucose 6-phosphate <=> beta-D-Fructose 6-phosphate (R02740, EC 5.3.1.9). Catalysed by glucose-6-phosphate isomerase: pgi.
- L-Serine => Ammonia + Pyruvate. L-Serine <=> Pyruvate + Ammonia (R00220, EC 4.3.1.17, 4.3.1.19). Catalysed by L-serine dehydratase: sdaA (FBFL15_1165); threonine dehydratase: ilvA (FBFL15_0830).

Modules complete in this genome:
- Citrate cycle, first carbon oxidation, oxaloacetate => 2-oxoglutarate (M00010)
- Citrate cycle, second carbon oxidation, 2-oxoglutarate => oxaloacetate (M00011)
- Glyoxylate cycle (M00012)
- Glycolysis, core module involving three-carbon compounds (M00002)
- PRPP biosynthesis, ribose-5P => PRPP (M00005)
- Pentose phosphate pathway, non-oxidative phase, fructose-6P => ribose-5P (M00007)
- Citrate cycle (TCA cycle, Krebs cycle) (M00009)
- Glycine cleavage system (M00621)
- CAM (Crassulacean acid metabolism), dark (M00168)
- Pyruvate oxidation, pyruvate => acetyl-CoA (M00307)
